Latilactobacillus_curvatus_ELA204092_testmultiplegenomes (TheMEMOLab/SalmonMicrobialGenomeAtlas_SMGA): Fatty acid biosynthesis
Organism: Latilactobacillus curvatus
6 reactions and 2 genes.
The model file names no subsystems; reactions are grouped by the subsystem or pathway that their identifiers have in BiGG, VMH, KEGG or MetaCyc, so a group may be only a fragment of its pathway.

1. Oleoyl acyl carrier protein hydrolase, EC 2.3.1.85, 3.1.2.14
   H2O + Palmitoyl-ACP (n-C16:0ACP) -> ACP + Hexadecanoate (n-C16:0)  (cytosol)
   Genes: Latilactobacillus_curvatus_ELA204092__testmultiplegenomes.RAST.CDS.620

2. acetyl CoA acyl carrier protein S acetyltransferase, EC 2.3.1.179, 2.3.1.180, 2.3.1.38
   Acetyl-CoA + ACP <-> Coenzyme A + Acetyl-ACP  (cytosol)
   Genes: Latilactobacillus_curvatus_ELA204092__testmultiplegenomes.RAST.CDS.1478

3. Malonyl CoA acyl carrier protein S malonyltransferase, EC 2.3.1.39, 2.3.1.85, 2.3.1.86
   H+ + ACP + Malonyl CoA <-> Coenzyme A + Malonyl-[acyl-carrier protein]  (cytosol)
   Genes: Latilactobacillus_curvatus_ELA204092__testmultiplegenomes.RAST.CDS.1478

4. Dodecanoyl acyl carrier protein hydrolase, EC 3.1.2.14, 3.1.2.21
   H2O + Dodecanoyl-ACP (n-C12:0ACP) -> H+ + ACP + Dodecanoate (n-C12:0)  (cytosol)
   Genes: Latilactobacillus_curvatus_ELA204092__testmultiplegenomes.RAST.CDS.620

5. R08158, EC 3.1.2.-, 3.1.2.14
   H2O + Decanoyl-ACP (n-C10:0ACP) -> H+ + ACP + Decanoate (n-C10:0)  (cytosol)
   Genes: Latilactobacillus_curvatus_ELA204092__testmultiplegenomes.RAST.CDS.620

6. R08157, EC 3.1.2.-, 3.1.2.14
   H2O + Octanoyl-ACP (n-C8:0ACP) -> H+ + ACP + Octanoate (n-C8:0)  (cytosol)
   Genes: Latilactobacillus_curvatus_ELA204092__testmultiplegenomes.RAST.CDS.620

Genes: Latilactobacillus_curvatus_ELA204092__testmultiplegenomes.RAST.CDS.1478, Latilactobacillus_curvatus_ELA204092__testmultiplegenomes.RAST.CDS.620